2-Oxocarboxylic acid metabolism - Sporosarcina thermotolerans
KEGG pathway stho01210
Organism: Sporosarcina thermotolerans (Prokaryotes > Bacteria > Bacilli > Sporosarcina)
The steps and any description are KEGG's general ones. This genome's genes are matched to them by orthology.
Only part of this genome's gene assignments is listed here.
Class: Pathway map

Citrate cycle, first carbon oxidation, oxaloacetate => 2-oxoglutarate (module M00010, partly present)
1. Oxaloacetate + Acetyl-CoA => Citrate. Citrate + CoA <=> Acetyl-CoA + H2O + Oxaloacetate (R00351, EC 2.3.3.1, 2.3.3.5). Catalysed by citrate synthase: QNH10_18105; 2-methylcitrate synthase: citZ (QNH10_16600).
2. Citrate => Isocitrate. Reaction R01325 then R01900 or R01324.
3. Isocitrate => 2-Oxoglutarate. Isocitrate + NADP+ <=> Oxalosuccinate + NADPH + H+ (R01899, EC 1.1.1.42). Catalysed by isocitrate dehydrogenase: icd (QNH10_16595). Then: Oxalosuccinate <=> 2-Oxoglutarate + CO2 (R00268, EC 1.1.1.42). Catalysed by isocitrate dehydrogenase: icd. Alternatively: Isocitrate + NADP+ <=> 2-Oxoglutarate + CO2 + NADPH + H+ (R00267, EC 1.1.1.42). Catalysed by isocitrate dehydrogenase: icd.

Ornithine biosynthesis, glutamate => ornithine (module M00028, partly present)
1. L-Glutamate => N-Acetyl-L-glutamate. Acetyl-CoA + L-Glutamate <=> CoA + N-Acetyl-L-glutamate (R00259, EC 2.3.1.1). Catalysed by glutamate N-acetyltransferase / amino-acid N-acetyltransferase: argJ (QNH10_10410).
2. N-Acetyl-L-glutamate => N-Acetyl-L-glutamate 5-phosphate. Reaction R02649.
3. N-Acetyl-L-glutamate 5-phosphate => N-Acetyl-L-glutamate 5-semialdehyde. Reaction R03443.
4. N-Acetyl-L-glutamate 5-semialdehyde => N-Acetylornithine. N-Acetylornithine + 2-Oxoglutarate <=> N-Acetyl-L-glutamate 5-semialdehyde + L-Glutamate (R02283, EC 2.6.1.11). Catalysed by acetylornithine/N-succinyldiaminopimelate aminotransferase: QNH10_10420.
5. N-Acetylornithine => L-Ornithine. N-Acetylornithine + L-Glutamate <=> L-Ornithine + N-Acetyl-L-glutamate (R02282, EC 2.3.1.35). Catalysed by glutamate N-acetyltransferase / amino-acid N-acetyltransferase: argJ.

Further reactions
* Pyruvate => (S)-2-Acetolactate. (S)-2-Acetolactate + CO2 <=> 2 Pyruvate (R00226, EC 2.2.1.6). Catalysed by acetolactate synthase I/II/III large subunit: ilvB (QNH10_18470); acetolactate synthase I/III small subunit: ilvN (QNH10_18465).
* 2-Oxobutanoate => (S)-2-Aceto-2-hydroxybutanoate. Pyruvate + 2-Oxobutanoate <=> (S)-2-Aceto-2-hydroxybutanoate + CO2 (R08648, EC 2.2.1.6). Catalysed by acetolactate synthase I/II/III large subunit: ilvB; acetolactate synthase I/III small subunit: ilvN.
* D-erythro-3-Methylmalate => 2-Oxobutanoate. 2-Oxobutanoate + CO2 + NADH + H+ <=> D-erythro-3-Methylmalate + NAD+ (R00994, EC 1.1.1.85). Catalysed by 3-isopropylmalate dehydrogenase: leuB (QNH10_18450).
* (2R,3S)-3-Isopropylmalate => (2S)-2-Isopropyl-3-oxosuccinate. (2R,3S)-3-Isopropylmalate + NAD+ <=> (2S)-2-Isopropyl-3-oxosuccinate + NADH + H+ (R04426, EC 1.1.1.85). Catalysed by 3-isopropylmalate dehydrogenase: leuB.
* L-Aspartate => 4-Phospho-L-aspartate. ATP + L-Aspartate <=> ADP + 4-Phospho-L-aspartate (R00480, EC 2.7.2.4). Catalysed by aspartate kinase: QNH10_02640, QNH10_11200.
* 4-Phospho-L-aspartate => L-Aspartate 4-semialdehyde. L-Aspartate 4-semialdehyde + Orthophosphate + NADP+ <=> 4-Phospho-L-aspartate + NADPH + H+ (R02291, EC 1.2.1.11). Catalysed by aspartate-semialdehyde dehydrogenase: QNH10_12075.
* Links 2-Oxoglutarate + L-Phenylalanine and L-Glutamate + Phenylpyruvate. L-Phenylalanine + 2-Oxoglutarate <=> Phenylpyruvate + L-Glutamate (R00694, EC 2.6.1.1). Catalysed by aspartate aminotransferase: QNH10_12905.
* Links 2-Oxoglutarate + L-Tyrosine and L-Glutamate + 3-(4-Hydroxyphenyl)pyruvate. L-Tyrosine + 2-Oxoglutarate <=> 3-(4-Hydroxyphenyl)pyruvate + L-Glutamate (R00734, EC 2.6.1.1). Catalysed by aspartate aminotransferase: QNH10_12905.
* 2-Oxoglutarate => Succinyl-CoA. 2-Oxoglutarate + CoA + NAD+ <=> Succinyl-CoA + CO2 + NADH + H+ (R08549, EC 1.2.1.105). Catalysed by dihydrolipoyl dehydrogenase: QNH10_13675, lpdA (QNH10_14880); 2-oxoglutarate dehydrogenase E2 component (dihydrolipoamide succinyltransferase): odhB (QNH10_13480).
* 2-Oxoadipate => Glutaryl-CoA. 2-Oxoadipate + CoA + NAD+ <=> Glutaryl-CoA + CO2 + NADH + H+ (R01933, EC 1.2.1.-). Catalysed by dihydrolipoyl dehydrogenase: QNH10_13675, lpdA; 2-oxoglutarate dehydrogenase E2 component (dihydrolipoamide succinyltransferase): odhB.
* Pyruvate => Acetyl-CoA. Pyruvate + CoA + NAD+ <=> Acetyl-CoA + CO2 + NADH + H+ (R00209, EC 1.2.1.104). Catalysed by pyruvate dehydrogenase E1 component subunit alpha: pdhA (QNH10_11055); dihydrolipoyl dehydrogenase: QNH10_13675, lpdA.
* 3-Methyl-2-oxobutanoic acid => 2-Methylpropanoyl-CoA. 3-Methyl-2-oxobutanoic acid + CoA + NAD+ <=> 2-Methylpropanoyl-CoA + CO2 + NADH + H+ (R01210, EC 1.2.1.25). Catalysed by 2-oxoisovalerate dehydrogenase E1 component subunit beta: QNH10_13690, QNH10_14870; dihydrolipoyl dehydrogenase: QNH10_13675, lpdA; 2-oxoisovalerate dehydrogenase E2 component (dihydrolipoyl transacylase): QNH10_13685.
* (S)-3-Methyl-2-oxopentanoic acid => (S)-2-Methylbutanoyl-CoA. (S)-3-Methyl-2-oxopentanoic acid + CoA + NAD+ <=> (S)-2-Methylbutanoyl-CoA + CO2 + NADH + H+ (R03171, EC 1.2.1.25). Catalysed by 2-oxoisovalerate dehydrogenase E1 component subunit beta: QNH10_13690, QNH10_14870; dihydrolipoyl dehydrogenase: QNH10_13675, lpdA; 2-oxoisovalerate dehydrogenase E2 component (dihydrolipoyl transacylase): QNH10_13685.
* Oxaloacetate <=> L-Aspartate. L-Aspartate + 2-Oxoglutarate <=> Oxaloacetate + L-Glutamate (R00355, EC 2.6.1.1). Catalysed by aspartate aminotransferase: QNH10_12905.
* (2R,3S)-3-Isopropylmalate => 4-Methyl-2-oxopentanoate. (2R,3S)-3-Isopropylmalate + NAD+ <=> 4-Methyl-2-oxopentanoate + CO2 + NADH + H+ (R10052, EC 1.1.1.85). Catalysed by 3-isopropylmalate dehydrogenase: leuB.
* 4-Methyl-2-oxopentanoate => 3-Methylbutanoyl-CoA. 4-Methyl-2-oxopentanoate + CoA + NAD+ <=> 3-Methylbutanoyl-CoA + CO2 + NADH + H+ (R01651, EC 1.2.1.25). Catalysed by 2-oxoisovalerate dehydrogenase E1 component subunit beta: QNH10_13690, QNH10_14870; dihydrolipoyl dehydrogenase: QNH10_13675, lpdA; 2-oxoisovalerate dehydrogenase E2 component (dihydrolipoyl transacylase): QNH10_13685.
